SRR22360842_bin.8 (ParkinsonLab/Chicken_microbiome): sedoheptulose bisphosphate bypass
Organism: an organism or community that the file does not name
4 reactions and 1 gene.

1. D-fructose-1,6-bisphosphate D-glyceraldehyde-3-phosphate-lyase (glycerone-phosphate-forming), EC 4.1.2.13, 4.1.2.7
   D-fructose-1,6-bisphosphate <=> Glycerone-phosphate + Glyceraldehyde3-phosphate  (cytosol)
   Genes: k141_60213_1946_1089

2. Sedoheptulose 1,7-bisphosphate D-glyceraldehyde-3-phosphate-lyase, EC 4.1.2.13, 4.1.2.7
   Sedoheptulose 1,7-bisphosphate <=> Glycerone-phosphate + D-Erythrose4-phosphate  (cytosol)
   Genes: k141_60213_1946_1089

3. D-Fructose 1-phosphate D-glyceraldehyde-3-phosphate-lyase, EC 4.1.2.13, 4.1.2.7
   D-fructose-1-phosphate <=> Glycerone-phosphate + D-Glyceraldehyde  (cytosol)
   Genes: k141_60213_1946_1089

4. beta-D-fructose-1,6-bisphosphate D-glyceraldehyde-3-phosphate-lyase (glycerone-phosphate-forming), EC 4.1.2.13, 4.1.2.7
   1,6-di-O-phosphonato-beta-D-fructofuranose <=> Glycerone-phosphate + Glyceraldehyde3-phosphate  (cytosol)
   Genes: k141_60213_1946_1089